filtered-Reactions.tbl (DriesClose/Validation-PaRMMoSaHN): L-valine biosynthesis
Organism: an organism or community that the file does not name
21 reactions and 9 genes.

1. L-Leucine:2-oxoglutarate aminotransferase, EC 2.6.1.42
   2-Oxoglutarate + L-Leucine <-> L-Glutamate + 4MOP  (cytosol)
   Genes: EGBHEG_18735

2. L-Valine:2-oxoglutarate aminotransferase, EC 2.6.1.42
   2-Oxoglutarate + L-Valine <-> L-Glutamate + 3-Methyl-2-oxobutanoate  (cytosol)
   Genes: EGBHEG_18735

3. L-Isoleucine:2-oxoglutarate aminotransferase, EC 2.6.1.42
   2-Oxoglutarate + L-Isoleucine <-> L-Glutamate + 3MOP  (cytosol)
   Genes: EGBHEG_18735

4. (R)-2,3-Dihydroxy-3-methylbutanoate:NADP+ oxidoreductase (isomerizing), EC 1.1.1.86, 1.1.1.89
   NADP + (2R)-2,3-dihydroxy-3-methylbutanoate <-> H+ + NADPH + (2S)-2-hydroxy-2-methyl-3-oxobutanoate  (cytosol)
   Genes: EGBHEG_23930

5. (S)-2-Acetolactate pyruvate-lyase (carboxylating), EC 2.2.1.6, 4.1.3.18
   TPP + (2S)-2-hydroxy-2-methyl-3-oxobutanoate <-> Pyruvate + 2-Hydroxyethyl-ThPP  (cytosol)
   Genes: EGBHEG_04425 or EGBHEG_05630 or EGBHEG_09930 or EGBHEG_23935

6. pyruvate:pyruvate acetaldehydetransferase (decarboxylating), EC 2.2.1.6, 4.1.3.18
   H+ + 2 Pyruvate -> CO2 + ALCTT  (cytosol)
   Genes: EGBHEG_04425 or EGBHEG_05630 or EGBHEG_09930 or EGBHEG_23935

7. 2-Acetolactate pyruvate-lyase (carboxylating), EC 2.2.1.6, 4.1.3.18
   ALCTT + TPP <-> Pyruvate + 2-Hydroxyethyl-ThPP  (cytosol)
   Genes: EGBHEG_04425 or EGBHEG_05630 or EGBHEG_09930 or EGBHEG_23935

8. pyruvate:thiamin diphosphate acetaldehydetransferase (decarboxylating), EC 2.2.1.6, 4.1.3.18
   H+ + Pyruvate + TPP -> CO2 + 2-Hydroxyethyl-ThPP  (cytosol)
   Genes: EGBHEG_04425 or EGBHEG_05630 or EGBHEG_09930 or EGBHEG_23935

9. (S)-2-Aceto-2-hydroxybutanoate pyruvate-lyase (carboxylating), EC 2.2.1.6, 4.1.3.18
   2-Hydroxyethyl-ThPP + 2-Oxobutyrate <-> TPP + 2-Aceto-2-hydroxybutanoate  (cytosol)
   Genes: EGBHEG_04425 or EGBHEG_05630 or EGBHEG_09930 or EGBHEG_23935

10. (S)-2-Aceto-2-hydroxybutanoate:NADP+ oxidoreductase (isomerizing), EC 1.1.1.86, 1.1.1.89
   2-Aceto-2-hydroxybutanoate <-> (R)-3-Hydroxy-3-methyl-2-oxopentanoate  (cytosol)
   Genes: EGBHEG_23930

11. (R)-2,3-Dihydroxy-3-methylpentanoate:NADP+ oxidoreductase (isomerizing), EC 1.1.1.86, 1.1.1.89
   NADP + 2,3-Dihydroxy-3-methylvalerate <-> H+ + NADPH + (R)-3-Hydroxy-3-methyl-2-oxopentanoate  (cytosol)
   Genes: EGBHEG_23930

12. ketol-acid reductoisomerase (2-Acetolactate), EC 1.1.1.86, 1.1.1.89
   H+ + NADPH + 2-Aceto-2-hydroxybutanoate <-> NADP + 2,3-Dihydroxy-3-methylvalerate  (cytosol)
   Genes: EGBHEG_23930

13. (R)-2,3-Dihydroxy-3-methylpentanoate hydro-lyase, EC 4.2.1.9
   2,3-Dihydroxy-3-methylvalerate -> H2O + 3MOP  (cytosol)
   Genes: EGBHEG_10775 or EGBHEG_10935 or EGBHEG_21435

14. dihydroxy-acid dehydratase (2,3-dihydroxy-3-methylpentanoate), EC 4.2.1.9
   2,3-Dihydroxy-3-methylvalerate -> H2O + (R)-2-Oxo-3-methylpentanoate  (cytosol)
   Genes: EGBHEG_10775 or EGBHEG_10935 or EGBHEG_21435

15. pyruvate:2-oxobutanoate acetaldehydetransferase (decarboxylating), EC 2.2.1.6, 4.1.3.18
   H+ + Pyruvate + 2-Oxobutyrate -> CO2 + 2-Aceto-2-hydroxybutanoate  (cytosol)
   Genes: EGBHEG_04425 or EGBHEG_05630 or EGBHEG_09930 or EGBHEG_23935

16. pyruvate:pyruvate acetaldehydetransferase (decarboxylating), EC 2.2.1.6, 4.1.3.18
   H+ + 2 Pyruvate -> CO2 + (2S)-2-hydroxy-2-methyl-3-oxobutanoate  (cytosol)
   Genes: EGBHEG_04425 or EGBHEG_05630 or EGBHEG_09930 or EGBHEG_23935

17. (S)-2-Acetolactate methylmutase, EC 1.1.1.86, 1.1.1.89
   (2S)-2-hydroxy-2-methyl-3-oxobutanoate <-> 2-Oxo-3-hydroxyisovalerate  (cytosol)
   Genes: EGBHEG_23930

18. (R)-2,3-Dihydroxy-3-methylbutanoate:NADP+ oxidoreductase (isomerizing), EC 1.1.1.86, 1.1.1.89
   NADP + 2,3-Dihydroxy-isovalerate <-> H+ + NADPH + 2-Oxo-3-hydroxyisovalerate  (cytosol)
   Genes: EGBHEG_23930

19. 2,3-Dihydroxy-3-methylbutanoate:NADP+ oxidoreductase (isomerizing), EC 1.1.1.86, 1.1.1.89
   H+ + ALCTT + NADPH -> NADP + 2,3-Dihydroxy-isovalerate  (cytosol)
   Genes: EGBHEG_23930

20. 2,3-Dihydroxy-3-methylbutanoate hydro-lyase, EC 4.2.1.9
   2,3-Dihydroxy-isovalerate -> H2O + 3-Methyl-2-oxobutanoate  (cytosol)
   Genes: EGBHEG_10775 or EGBHEG_10935 or EGBHEG_21435

21. (R)-2,3-Dihydroxy-3-methylbutanoate hydro-lyase, EC 4.2.1.9
   (2R)-2,3-dihydroxy-3-methylbutanoate -> H2O + 3-Methyl-2-oxobutanoate  (cytosol)
   Genes: EGBHEG_10775 or EGBHEG_10935 or EGBHEG_21435

Genes: EGBHEG_04425, EGBHEG_05630, EGBHEG_09930, EGBHEG_23935, EGBHEG_18735, EGBHEG_10775, EGBHEG_10935, EGBHEG_21435, EGBHEG_23930